AGORA2 Staphylococcus aureus subsp aureus 55 2053: Beta-alanine metabolism
Organism: Staphylococcus aureus subsp aureus 55 2053
4 reactions and 3 genes.

1. Aminobutyraldehyde Dehydrogenase, EC 1.2.1.-, 1.2.1.19, 1.2.1.3
   4-Aminobutanal + H2O + NAD+ => 4-Aminobutanoate + 2 H+ + NADH  (cytosol)
   Genes: SAAG_RS09720 or SAAG_RS10750
   Rhea 19108; KEGG R02549; MetaNetX MNXR95191

2. 4-Aminobutyraldehyde:nad[c]+ oxidoreductase, EC 1.2.1.3
   4-Aminobutanal + H2O + NADP+ <=> 4-Aminobutanoate + 2 H+ + NADPH  (cytosol)
   Genes: SAAG_RS10750 or SAAG_RS09720
   MetaNetX MNXR14923

3. Aspartate 1-Decarboxylase, EC 4.1.1.11, 4.1.1.15
   L-aspartate + H+ => beta-alanine + CO2  (cytosol)
   Genes: 585143.3.99.peg
   Rhea 19500; KEGG R00489; MetaNetX MNXR96077

4. Beta-Aminopropion Aldehyde:NAD+ Oxidoreductase
   beta-Aminopropion aldehyde + H2O + NAD+ => beta-alanine + 2 H+ + NADH  (cytosol)
   Genes: SAAG_RS09720 or SAAG_RS10750
   MetaNetX MNXR95891